One subsystem of AGORA 1.03 Bifidobacterium pseudocatenulatum DSM 20438, a genome-scale metabolic model of Bifidobacterium pseudocatenulatum DSM 20438: 15 reactions and 18 genes.

1. Carbamoyl-Phosphate Synthase (Glutamine-Hydrolysing), EC 6.3.5.5
   2 ATP + L-glutamine + H2O + Bicarbonate => 2 ADP + Carbamoyl phosphate + L-glutamate(1-) + 2 H+ + phosphate  (cytosol)
   Genes: 547043.6.peg.31 or 547043.6.peg.32

2. aspartate carbamoyltransferase, EC 2.1.3.2
   L-aspartate(1-) + Carbamoyl phosphate => N-Carbamoyl-L-aspartate + H+ + phosphate  (cytosol)
   Genes: 547043.6.peg.1144

3. Dihydroorotase, EC 3.5.2.3
   (S)-dihydroorotate + H2O <=> N-Carbamoyl-L-aspartate + H+  (cytosol)
   Genes: 547043.6.peg.1146

4. CTP Synthase (Glutamine), EC 6.3.4.2
   ATP + L-glutamine + H2O + UTP => ADP + CTP + L-glutamate(1-) + 2 H+ + phosphate  (cytosol)
   Genes: 547043.6.peg.1086

5. dihydoorotic acid dehydrogenase (quinone8)
   (S)-dihydroorotate + Ubiquinone-8 => Orotate + Ubiquinol-8  (cytosol)
   Genes: 547043.6.peg.1148 or 547043.6.peg.1149

6. Orotidine-5-phosphate pyrophosphate phosphoribosyltransferase
   Orotate + 5-Phospho-alpha-D-ribose 1-diphosphate => Orotidine 5-phosphate + Diphosphate  (cytosol)
   Genes: 547043.6.peg.1150

7. Orotidine-5-Phosphate Decarboxylase, EC 4.1.1.23
   H+ + Orotidine 5-phosphate => CO2 + UMP  (cytosol)
   Genes: 547043.6.peg.1147 or 547043.6.peg.30

8. dihydroorotic acid (menaquinone-8)
   (S)-dihydroorotate + Menaquinone 8 => Menaquinol 8 + Orotate  (cytosol)
   Genes: 547043.6.peg.1148 or 547043.6.peg.1149

9. Fumarate dependent DHORD, EC 1.3.98.1
   (S)-dihydroorotate + Fumarate => Orotate + Succinate  (cytosol)
   Genes: 547043.6.peg.440 or 547043.6.peg.923

10. (S)-Dihydroorotateoxygen oxidoreductase, EC 1.3.99.11
   (S)-dihydroorotate + O2 => Hydrogen peroxide + Orotate  (cytosol)
   Genes: (547043.6.peg.1148 and 547043.6.peg.1149) or 547043.6.peg.440 or 547043.6.peg.923

11. Uridine Kinase (ATP:Uridine), EC 2.7.1.213, 2.7.1.48
   ATP + Uridine => ADP + H+ + UMP  (cytosol)
   Genes: 547043.6.peg.1849

12. uridine kinase (GTP:Uridine), EC 2.7.1.48
   GTP + Uridine => GDP + H+ + UMP  (cytosol)
   Genes: 547043.6.peg.1849

13. Urik3, EC 2.7.1.48
   ITP(3-) + Uridine => H+ + IDP(3-) + UMP  (cytosol)
   Genes: 547043.6.peg.1849

14. uridine kinase (dTTP:Uridine)
   dTTP + Uridine => dTDP + H+ + UMP  (cytosol)

15. yUMP synthetase
   alpha-D-Ribose 5-phosphate + uracil <=> H2O + Pseudouridine 5-phosphate  (cytosol)
   Genes: (547043.6.peg.114 and 547043.6.peg.1255 and 547043.6.peg.669) or (547043.6.peg.256 and 547043.6.peg.264)

Subsystem: Pyrimidine synthesis